Pentose and glucuronate interconversions in Lactiplantibacillus plantarum WCFS1
Subsystem of model_Lplantarum_diamond_sampler (BioSystemsUM/merlinv4_paper), a genome-scale metabolic model of Lactiplantibacillus plantarum WCFS1. It holds 11 reactions and 11 genes.

reaction | equation | compartment | EC | gene rule | PMID
UTP + D-Glucose 1-phosphate <=> Diphosphate + UDP-glucose | D-Glucose 1-phosphate + UTP ⇌ Diphosphate + UDP-glucose | inside | 2.7.7.64, 2.7.7.9 | lp_0757 | -
D-Ribitol 5-phosphate + NADP+ <=> D-Ribulose 5-phosphate + NADPH + H+ | D-Ribitol 5-phosphate + NADP+ ⇌ H+ + NADPH + D-Ribulose 5-phosphate | inside | 1.1.1.137, 1.1.1.405 | lp_1817 | -
D-Ribulose 5-phosphate <=> D-Xylulose 5-phosphate | D-Ribulose 5-phosphate ⇌ D-Xylulose 5-phosphate | inside | 5.1.3.1 | lp_1621 | -
L-Ribulose 5-phosphate <=> D-Xylulose 5-phosphate | L-Ribulose 5-phosphate ⇌ D-Xylulose 5-phosphate | inside | 5.1.3.4 | lp_3555 | -
ATP + L-Xylulose <=> ADP + L-Xylulose 1-phosphate | L-Xylulose + ATP ⇌ ADP + L-Xylulose 1-phosphate | inside | 2.7.1.5 | lp_3595 | -
L-Xylulose 1-phosphate <=> Glycerone phosphate + Glycolaldehyde | L-Xylulose 1-phosphate ⇌ Glycolaldehyde + Glycerone phosphate | inside | 4.1.2.19 | lp_3592 | -
CTP + D-Ribitol 5-phosphate <=> Diphosphate + CDP-ribitol | D-Ribitol 5-phosphate + CTP ⇌ Diphosphate + CDP-ribitol | inside | 2.7.7.40 | lp_1816 | -
D-Xylose + NADP+ <=> D-Xylonolactone + NADPH + H+ | NADP+ + D-Xylose ⇌ H+ + NADPH + D-Xylonolactone | inside | 1.1.1.179 | lp_1136 | -
L-Arabinose <=> L-Ribulose | L-Arabinose ⇌ L-Ribulose | inside | 5.3.1.4 | lp_3554 | -
2,5-Dioxopentanoate + NADP+ + H2O <=> 2-Oxoglutarate + NADPH + H+ | H2O + 2,5-Dioxopentanoate + NADP+ ⇌ H+ + NADPH + 2-Oxoglutarate | inside | 1.2.1.26, 1.2.1.3 | lp_2873 | -
Xylitol + NAD+ <=> D-Xylulose + NADH + H+ | Xylitol + NAD+ ⇌ H+ + NADH + D-Xylulose | inside | 1.1.1.9, 1.1.1.14 | lp_3545 | -

Genes: lp_0757, lp_1817, lp_3555, lp_3595, lp_3592, lp_1816, lp_1621, lp_1136, lp_3554, lp_2873, lp_3545